A KEGG organism pathway
Organism: Sylvia atricapilla (blackcap) (Eukaryotes > Animals > Birds > Passeriformes)
Derived from the reference map by orthology, which does not show that the pathway is active here.
Only part of this genome's gene assignments is listed here.

[Reaction sequence 1]
(1) beta-D-Glucose 6-phosphate => D-Glucono-1,5-lactone 6-phosphate. beta-D-Glucose 6-phosphate + NADP+ <=> D-Glucono-1,5-lactone 6-phosphate + NADPH + H+ (R02736, EC 1.1.1.363, 1.1.1.49). Catalysed by glucose-6-phosphate 1-dehydrogenase: G6PD (136374832); hexose-6-phosphate dehydrogenase: H6PD (136370870). Alternatively: beta-D-Glucose 6-phosphate + NAD+ <=> D-Glucono-1,5-lactone 6-phosphate + NADH + H+ (R10907, EC 1.1.1.363). Catalysed by glucose-6-phosphate 1-dehydrogenase: G6PD.
(2) D-Glucono-1,5-lactone 6-phosphate => 6-Phospho-D-gluconate. D-Glucono-1,5-lactone 6-phosphate + H2O <=> 6-Phospho-D-gluconate (R02035, EC 3.1.1.31). Catalysed by hexose-6-phosphate dehydrogenase: H6PD.
(3) 6-Phospho-D-gluconate => D-Ribulose 5-phosphate. 6-Phospho-D-gluconate + NADP+ <=> D-Ribulose 5-phosphate + CO2 + NADPH + H+ (R01528, EC 1.1.1.44). Catalysed by 6-phosphogluconate dehydrogenase: PGD (136370872). Alternatively: 6-Phospho-D-gluconate + NAD+ <=> D-Ribulose 5-phosphate + CO2 + NADH + H+ (R10221, EC 1.1.1.343). Catalysed by 6-phosphogluconate dehydrogenase: PGD.
(4) D-Ribulose 5-phosphate <=> D-Xylulose 5-phosphate (R01529, EC 5.1.3.1). Catalysed by ribulose-phosphate 3-epimerase: RPE (136363303).
(5) From the product of step 3: D-Ribulose 5-phosphate <=> D-Ribose 5-phosphate. D-Ribose 5-phosphate <=> D-Ribulose 5-phosphate (R01056, EC 5.3.1.6). Catalysed by ribose 5-phosphate isomerase A: RPIA (136360222).
(6) D-Ribose 5-phosphate + D-Xylulose 5-phosphate <=> Sedoheptulose 7-phosphate + D-Glyceraldehyde 3-phosphate. Sedoheptulose 7-phosphate + D-Glyceraldehyde 3-phosphate <=> D-Ribose 5-phosphate + D-Xylulose 5-phosphate (R01641, EC 2.2.1.1). Catalysed by transketolase: TKT (136365999).
(7) Sedoheptulose 7-phosphate + D-Glyceraldehyde 3-phosphate <=> D-Erythrose 4-phosphate + D-Fructose 6-phosphate (R08575, EC 2.2.1.2). Catalysed by transaldolase: TALDO1 (136362324).
(8) D-Erythrose 4-phosphate + D-Xylulose 5-phosphate <=> D-Fructose 6-phosphate + D-Glyceraldehyde 3-phosphate. D-Fructose 6-phosphate + D-Glyceraldehyde 3-phosphate <=> D-Erythrose 4-phosphate + D-Xylulose 5-phosphate (R01067, EC 2.2.1.1). Catalysed by transketolase: TKT.
(9) D-Fructose 6-phosphate <=> alpha-D-Glucose 6-phosphate. alpha-D-Glucose 6-phosphate <=> D-Fructose 6-phosphate (R13199, EC 5.3.1.9). Catalysed by glucose-6-phosphate isomerase: GPI (136366707).
(10) alpha-D-Glucose 6-phosphate <=> beta-D-Glucose 6-phosphate (R02739, EC 5.3.1.9). Catalysed by glucose-6-phosphate isomerase: GPI.

[Reaction sequence 2]
(1) alpha-D-Glucose => alpha-D-Glucose 6-phosphate. ATP + alpha-D-Glucose <=> ADP + alpha-D-Glucose 6-phosphate (R01786, EC 2.7.1.1, 2.7.1.2). Catalysed by hexokinase: HK1 (136364418), 136364421, HK3 (136367566), HK2 (136372452); glucokinase: GCK (136372457). Alternatively: alpha-D-Glucose + ADP <=> alpha-D-Glucose 6-phosphate + AMP (R09085, EC 2.7.1.147). Catalysed by ADP-dependent glucokinase: ADPGK (136367183).
(2) alpha-D-Glucose 6-phosphate <=> D-Fructose 6-phosphate. Reaction R13199 (GPI), as in step 9 of reaction sequence 1.
(3) D-Fructose 6-phosphate => D-Fructose 1,6-bisphosphate. ATP + D-Fructose 6-phosphate <=> ADP + D-Fructose 1,6-bisphosphate (R00756, EC 2.7.1.11). Catalysed by 6-phosphofructokinase 1: PFKP (136358784), PFKL (136365582), PFKM (136372757).
(4) D-Fructose 1,6-bisphosphate <=> Glycerone phosphate + D-Glyceraldehyde 3-phosphate (R01068, EC 4.1.2.13). Catalysed by fructose-bisphosphate aldolase, class I: ALDOC (136370101), 136374495.
(5) Glycerone phosphate <=> D-Glyceraldehyde 3-phosphate. D-Glyceraldehyde 3-phosphate <=> Glycerone phosphate (R01015, EC 5.3.1.1). Catalysed by triosephosphate isomerase (TIM): TPI1 (136375548).
(6) D-Glyceraldehyde 3-phosphate <=> 3-Phospho-D-glyceroyl phosphate. D-Glyceraldehyde 3-phosphate + Orthophosphate + NAD+ <=> 3-Phospho-D-glyceroyl phosphate + NADH + H+ (R01061, EC 1.2.1.12). Catalysed by glyceraldehyde 3-phosphate dehydrogenase (phosphorylating): GAPDH (136375568).
(7) 3-Phospho-D-glyceroyl phosphate <=> 3-Phospho-D-glycerate. ATP + 3-Phospho-D-glycerate <=> ADP + 3-Phospho-D-glyceroyl phosphate (R01512, EC 2.7.2.3). Catalysed by phosphoglycerate kinase: PGK1 (136370491).
(8) 3-Phospho-D-glycerate <=> 2-Phospho-D-glycerate. 2-Phospho-D-glycerate <=> 3-Phospho-D-glycerate (R01518, EC 5.4.2.11). Catalysed by 2,3-bisphosphoglycerate-dependent phosphoglycerate mutase: PGAM1 (136364110).
(9) 2-Phospho-D-glycerate <=> Phosphoenolpyruvate. 2-Phospho-D-glycerate <=> Phosphoenolpyruvate + H2O (R00658, EC 4.2.1.11). Catalysed by enolase 1/2/3: ENO1 (136370873), ENO2 (136375544); enolase 4: ENO4 (136364003).
(10) Phosphoenolpyruvate => Pyruvate. ATP + Pyruvate <=> ADP + Phosphoenolpyruvate (R00200, EC 2.7.1.40). Catalysed by pyruvate kinase: PKM (136367176).

[Reaction sequence 3]
(1) Oxaloacetate + Acetyl-CoA <=> Citrate. Citrate + CoA <=> Acetyl-CoA + H2O + Oxaloacetate (R00351, EC 2.3.3.1). Catalysed by citrate synthase: CS (136372845).
(2) Citrate => Isocitrate. Citrate <=> cis-Aconitate + H2O (R01325, EC 4.2.1.3). Catalysed by aconitate hydratase: ACO2 (136361692), ACO1 (136373944). Then: Isocitrate <=> cis-Aconitate + H2O (R01900, EC 4.2.1.3). Catalysed by aconitate hydratase: ACO2, ACO1. Alternatively: Citrate <=> Isocitrate (R01324, EC 4.2.1.3). Catalysed by aconitate hydratase: ACO2, ACO1.
(3) Isocitrate => 2-Oxoglutarate. Isocitrate + NADP+ <=> Oxalosuccinate + NADPH + H+ (R01899, EC 1.1.1.42). Catalysed by isocitrate dehydrogenase: IDH1 (136363449), IDH2 (136366864). Then: Oxalosuccinate <=> 2-Oxoglutarate + CO2 (R00268, EC 1.1.1.42). Catalysed by isocitrate dehydrogenase: IDH1, IDH2. Alternatively: Isocitrate + NADP+ <=> 2-Oxoglutarate + CO2 + NADPH + H+ (R00267, EC 1.1.1.42). Catalysed by isocitrate dehydrogenase: IDH1, IDH2. Alternatively: Isocitrate + NAD+ <=> 2-Oxoglutarate + CO2 + NADH + H+ (R00709, EC 1.1.1.41). Catalysed by isocitrate dehydrogenase (NAD+): IDH3B (136360346), IDH3A (136367250).

[Reaction sequence 4]
(1) Glycine + Lipoylprotein <=> [Protein]-S8-aminomethyldihydrolipoyllysine + CO2 (R03425, EC 1.4.4.2). Catalysed by glycine cleavage system P protein (glycine dehydrogenase): GLDC (136373834).
(2) [Protein]-S8-aminomethyldihydrolipoyllysine + Tetrahydrofolate <=> Dihydrolipoylprotein + 5,10-Methylenetetrahydrofolate + Ammonia (R04125, EC 2.1.2.10). Catalysed by glycine cleavage system T protein (aminomethyltransferase): AMT (136366135).
(3) Dihydrolipoylprotein => Lipoylprotein. Dihydrolipoylprotein + NAD+ <=> Lipoylprotein + NADH + H+ (R03815, EC 1.8.1.4). Catalysed by dihydrolipoyl dehydrogenase: DLD (136361021).
(4) From the substrate of step 2: Glycine + Tetrahydrofolate => Ammonia + 5,10-Methylenetetrahydrofolate. Glycine + Tetrahydrofolate + NAD+ <=> 5,10-Methylenetetrahydrofolate + Ammonia + CO2 + NADH + H+ (R01221, EC 1.4.1.27). Catalysed by glycine cleavage system P protein (glycine dehydrogenase): GLDC; dihydrolipoyl dehydrogenase: DLD; glycine cleavage system T protein (aminomethyltransferase): AMT; glycine cleavage system H protein: GCSH (136366476).

[Reaction sequence 5]
(1) 3-Phospho-D-glycerate => 3-Phosphonooxypyruvate. 3-Phospho-D-glycerate + NAD+ <=> 3-Phosphonooxypyruvate + NADH + H+ (R01513, EC 1.1.1.95). Catalysed by D-3-phosphoglycerate dehydrogenase / 2-oxoglutarate reductase: PHGDH (136364789).
(2) 3-Phosphonooxypyruvate => O-Phospho-L-serine. O-Phospho-L-serine + 2-Oxoglutarate <=> 3-Phosphonooxypyruvate + L-Glutamate (R04173, EC 2.6.1.52). Catalysed by phosphoserine aminotransferase: PSAT1 (136373984).
(3) O-Phospho-L-serine => L-Serine. O-Phospho-L-serine + H2O <=> L-Serine + Orthophosphate (R00582, EC 3.1.3.3). Catalysed by phosphoserine phosphatase: PSPH (136370050).

[Reaction sequence 6]
(1) Propanoyl-CoA => (S)-Methylmalonyl-CoA. ATP + Propanoyl-CoA + HCO3- <=> ADP + Orthophosphate + (S)-Methylmalonyl-CoA (R01859, EC 6.4.1.3). Catalysed by propionyl-CoA carboxylase alpha subunit: PCCA (136357865); propionyl-CoA carboxylase beta subunit: PCCB (136365603).
(2) (S)-Methylmalonyl-CoA => (R)-Methylmalonyl-CoA. (R)-Methylmalonyl-CoA <=> (S)-Methylmalonyl-CoA (R02765, EC 5.1.99.1). Catalysed by methylmalonyl-CoA/ethylmalonyl-CoA epimerase: MCEE (136367132).
(3) (R)-Methylmalonyl-CoA <=> Succinyl-CoA (R00833, EC 5.4.99.2). Catalysed by methylmalonyl-CoA mutase: MMUT (136358703).

[Reaction sequence 7 (genes listed for only part of it)]
(1) CO2 + D-Ribulose 1,5-bisphosphate => 3-Phospho-D-glycerate. Reaction R00024.
(2) 3-Phospho-D-glycerate <=> 3-Phospho-D-glyceroyl phosphate. Reaction R01512 (PGK1), as in step 7 of reaction sequence 2.
(3) 3-Phospho-D-glyceroyl phosphate <=> D-Glyceraldehyde 3-phosphate. Reaction R01061 (GAPDH), as in step 6 of reaction sequence 2.
(4) D-Glyceraldehyde 3-phosphate <=> Glycerone phosphate. Reaction R01015 (TPI1), as in step 5 of reaction sequence 2.
(5) D-Glyceraldehyde 3-phosphate + Glycerone phosphate <=> D-Fructose 1,6-bisphosphate. Reaction R01068 (ALDOC, 136374495), as in step 4 of reaction sequence 2.
(6) D-Fructose 1,6-bisphosphate => D-Fructose 6-phosphate. D-Fructose 1,6-bisphosphate + H2O <=> D-Fructose 6-phosphate + Orthophosphate (R00762, EC 3.1.3.11). Catalysed by fructose-1,6-bisphosphatase I: 136373816, 136373817.
(7) D-Fructose 6-phosphate + D-Glyceraldehyde 3-phosphate <=> D-Erythrose 4-phosphate + D-Xylulose 5-phosphate. Reaction R01067 (TKT), as in step 8 of reaction sequence 1.
(8) D-Erythrose 4-phosphate + Glycerone phosphate => Sedoheptulose 1,7-bisphosphate. Sedoheptulose 1,7-bisphosphate <=> Glycerone phosphate + D-Erythrose 4-phosphate (R01829, EC 4.1.2.13). Catalysed by fructose-bisphosphate aldolase, class I: ALDOC, 136374495.
(9) From the product of step 7: D-Erythrose 4-phosphate + D-Fructose 6-phosphate <=> Sedoheptulose 7-phosphate + D-Glyceraldehyde 3-phosphate. Reaction R08575 (TALDO1), as in step 7 of reaction sequence 1.
(10) From the product of step 8: Sedoheptulose 1,7-bisphosphate => Sedoheptulose 7-phosphate. Reaction R01845.
(11) Sedoheptulose 7-phosphate + D-Glyceraldehyde 3-phosphate <=> D-Ribose 5-phosphate + D-Xylulose 5-phosphate. Reaction R01641 (TKT), as in step 6 of reaction sequence 1.
(12) D-Ribose 5-phosphate <=> D-Ribulose 5-phosphate. Reaction R01056 (RPIA), as in step 5 of reaction sequence 1.
(13) From the product of step 11: D-Xylulose 5-phosphate <=> D-Ribulose 5-phosphate. Reaction R01529 (RPE), as in step 4 of reaction sequence 1.
(14) D-Ribulose 5-phosphate => D-Ribulose 1,5-bisphosphate. Reaction R01523.

[Reaction sequence 8]
(1) Acetyl-CoA + Oxaloacetate <=> Citrate. Reaction R00351 (CS), as in step 1 of reaction sequence 3.
(2) Citrate => Isocitrate. Reaction R01325 (ACO2, ACO1), as in step 2 of reaction sequence 3. Then: Reaction R01900 (ACO2, ACO1), as in step 2 of reaction sequence 3. Alternatively: Reaction R01324 (ACO2, ACO1), as in step 2 of reaction sequence 3.
(3) Isocitrate => 2-Oxoglutarate. Reaction R01899 (IDH1, IDH2), as in step 3 of reaction sequence 3. Then: Reaction R00268 (IDH1, IDH2), as in step 3 of reaction sequence 3. Alternatively: Reaction R00267 (IDH1, IDH2), as in step 3 of reaction sequence 3. Alternatively: Reaction R00709 (IDH3B, IDH3A), as in step 3 of reaction sequence 3.
(4) 2-Oxoglutarate + Enzyme N6-(lipoyl)lysine => [Dihydrolipoyllysine-residue succinyltransferase] S-succinyldihydrolipoyllysine. 2-Oxoglutarate + Thiamin diphosphate <=> 3-Carboxy-1-hydroxypropyl-ThPP + CO2 (R00621, EC 1.2.4.2). Catalysed by 2-oxoglutarate dehydrogenase E1 component: OGDHL (136364324), OGDH (136372518). Then: 3-Carboxy-1-hydroxypropyl-ThPP + Enzyme N6-(lipoyl)lysine <=> [Dihydrolipoyllysine-residue succinyltransferase] S-succinyldihydrolipoyllysine + Thiamin diphosphate (R03316, EC 1.2.4.2). Catalysed by 2-oxoglutarate dehydrogenase E1 component: OGDHL, OGDH. Alternatively: 2-Oxoglutarate + Enzyme N6-(lipoyl)lysine <=> [Dihydrolipoyllysine-residue succinyltransferase] S-succinyldihydrolipoyllysine + CO2 (R01700, EC 1.2.4.2). Catalysed by 2-oxoglutarate dehydrogenase E1 component: OGDHL, OGDH.
(5) [Dihydrolipoyllysine-residue succinyltransferase] S-succinyldihydrolipoyllysine => Succinyl-CoA + Enzyme N6-(dihydrolipoyl)lysine. Succinyl-CoA + Enzyme N6-(dihydrolipoyl)lysine <=> CoA + [Dihydrolipoyllysine-residue succinyltransferase] S-succinyldihydrolipoyllysine (R02570, EC 2.3.1.61). Catalysed by 2-oxoglutarate dehydrogenase E2 component (dihydrolipoamide succinyltransferase): DLST (136363006).
(6) Enzyme N6-(dihydrolipoyl)lysine => Enzyme N6-(lipoyl)lysine. Enzyme N6-(dihydrolipoyl)lysine + NAD+ <=> Enzyme N6-(lipoyl)lysine + NADH + H+ (R07618, EC 1.8.1.4). Catalysed by dihydrolipoyl dehydrogenase: DLD.
(7) Succinyl-CoA <=> Succinate. GTP + Succinate + CoA <=> GDP + Orthophosphate + Succinyl-CoA (R00432, EC 6.2.1.4). Catalysed by succinyl-CoA synthetase alpha subunit: SUCLG1 (136360221); succinyl-CoA synthetase beta subunit: SUCLA2 (136357745), SUCLG2 (136366270). Alternatively: ITP + Succinate + CoA <=> IDP + Orthophosphate + Succinyl-CoA (R00727, EC 6.2.1.4). Catalysed by succinyl-CoA synthetase alpha subunit: SUCLG1; succinyl-CoA synthetase beta subunit: SUCLA2, SUCLG2.
(8) Succinate <=> Fumarate. Quinone + Succinate <=> Hydroquinone + Fumarate (R02164, EC 1.3.5.1). Catalysed by succinate dehydrogenase (ubiquinone) flavoprotein subunit: SDHA (136366398); succinate dehydrogenase (ubiquinone) iron-sulfur subunit: SDHB (136370818); succinate dehydrogenase (ubiquinone) membrane anchor subunit: SDHD (136371016).
(9) Fumarate <=> (S)-Malate. (S)-Malate <=> Fumarate + H2O (R01082, EC 4.2.1.2). Catalysed by fumarate hydratase, class II: FH (136366273).
(10) (S)-Malate <=> Oxaloacetate. (S)-Malate + NAD+ <=> Oxaloacetate + NADH + H+ (R00342, EC 1.1.1.37). Catalysed by malate dehydrogenase: MDH1 (136359633); malate dehydrogenase: MDH2 (136370034).

[Reaction sequence 9 (genes listed for only part of it)]
(1) D-Ribulose 1,5-bisphosphate => 2-Phosphoglycolate + 3-Phospho-D-glycerate. Reaction R03140.
(2) 2-Phosphoglycolate => Glycolate. 2-Phosphoglycolate + H2O <=> Glycolate + Orthophosphate (R01334, EC 3.1.3.18). Catalysed by phosphoglycolate phosphatase: PGP (136368013).
(3) Glycolate + Oxygen <=> Glyoxylate + Hydrogen peroxide (R00475, EC 1.1.3.15). Catalysed by (S)-2-hydroxy-acid oxidase: HAO1 (136359683), HAO2 (136373986).
(4) Hydrogen peroxide => Oxygen. 2 Hydrogen peroxide <=> Oxygen + 2 H2O (R00009, EC 1.11.1.6). Catalysed by catalase: CAT (136362052).
(5) From the product of step 3: Glyoxylate + L-Glutamate => 2-Oxoglutarate + Glycine. Glycine + 2-Oxoglutarate <=> Glyoxylate + L-Glutamate (R00372, EC 2.6.1.44). Catalysed by alanine-glyoxylate transaminase / (R)-3-amino-2-methylpropionate-pyruvate transaminase: AGXT2 (136374210); alanine-glyoxylate transaminase / serine-glyoxylate transaminase / serine-pyruvate transaminase: AGXT (136365533).
* Alternative to step 5: Glyoxylate => Glycine. L-Alanine + Glyoxylate <=> Pyruvate + Glycine (R00369, EC 2.6.1.44). Catalysed by alanine-glyoxylate transaminase / (R)-3-amino-2-methylpropionate-pyruvate transaminase: AGXT2; alanine-glyoxylate transaminase / serine-glyoxylate transaminase / serine-pyruvate transaminase: AGXT.
(6) Glycine => L-Serine. 5,10-Methylenetetrahydrofolate + Glycine + H2O <=> Tetrahydrofolate + L-Serine (R00945, EC 2.1.2.1). Catalysed by glycine hydroxymethyltransferase: SHMT1 (136367971), SHMT2 (136372714).
(7) L-Serine + Glyoxylate <=> Hydroxypyruvate + Glycine (R00588, EC 2.6.1.45). Catalysed by alanine-glyoxylate transaminase / serine-glyoxylate transaminase / serine-pyruvate transaminase: AGXT.
(8) Hydroxypyruvate => D-Glycerate. Reaction R01388 or R01392.
(9) D-Glycerate => 3-Phospho-D-glycerate. Reaction R01514.
(10) From the product of step 7: Glycine => Ammonia. Reaction R01221 (GLDC, DLD, AMT, GCSH), as in step 4 of reaction sequence 4.

[Reaction sequence 10 (genes listed for only part of it)]
(1) Propanoyl-CoA => Propenoyl-CoA. Electron-transferring flavoprotein + Propanoyl-CoA <=> Reduced electron-transferring flavoprotein + Propenoyl-CoA (R04432, EC 1.3.8.1). Catalysed by butyryl-CoA dehydrogenase: ACADS (136368851). Alternatively: Propanoyl-CoA + Oxygen <=> Propenoyl-CoA + Hydrogen peroxide (R12356, EC 1.3.3.6). Catalysed by acyl-CoA oxidase: ACOX1 (136369285).
(2) Propenoyl-CoA => 3-Hydroxypropionyl-CoA. 3-Hydroxypropionyl-CoA <=> Propenoyl-CoA + H2O (R03045, EC 4.2.1.17). Catalysed by enoyl-CoA hydratase: ECHS1 (136364398).
(3) 3-Hydroxypropionyl-CoA => 3-Hydroxypropanoate. 3-Hydroxypropanoate + CoA <=> 3-Hydroxypropionyl-CoA + H2O (R03158, EC 3.1.2.4). Catalysed by 3-hydroxyisobutyryl-CoA hydrolase: HIBCH (136363355).
(4) 3-Hydroxypropanoate => 3-Oxopropanoate. Reaction R01608.
(5) 3-Oxopropanoate => Acetyl-CoA. 3-Oxopropanoate + CoA + NAD+ <=> Acetyl-CoA + CO2 + NADH + H+ (R00705, EC 1.2.1.18, 1.2.1.27). Catalysed by malonate-semialdehyde dehydrogenase (acetylating) / methylmalonate-semialdehyde dehydrogenase: ALDH6A1 (136363028). Alternatively: 3-Oxopropanoate + CoA + NADP+ <=> Acetyl-CoA + CO2 + NADPH + H+ (R00706, EC 1.2.1.18). Catalysed by malonate-semialdehyde dehydrogenase (acetylating) / methylmalonate-semialdehyde dehydrogenase: ALDH6A1.

[Further reactions]
* Crotonoyl-CoA <=> (S)-3-Hydroxybutanoyl-CoA. (S)-3-Hydroxybutanoyl-CoA <=> Crotonoyl-CoA + H2O (R03026, EC 4.2.1.17). Catalysed by enoyl-CoA hydratase: ECHS1.
* Acetoacetyl-CoA <=> Acetyl-CoA. 2 Acetyl-CoA <=> CoA + Acetoacetyl-CoA (R00238, EC 2.3.1.9). Catalysed by acetyl-CoA C-acetyltransferase: ACAT1 (136357596), ACAT2 (136359116).
* (2S)-Ethylmalonyl-CoA <=> (2R)-Ethylmalonyl-CoA (R09979, EC 5.1.99.1). Catalysed by methylmalonyl-CoA/ethylmalonyl-CoA epimerase: MCEE.
* D-Glycerate => 2-Phospho-D-glycerate. D-Glycerate + ATP <=> 2-Phospho-D-glycerate + ADP (R08572, EC 2.7.1.165). Catalysed by glycerate 2-kinase: GLYCTK (136366017).
* Oxaloacetate <=> L-Aspartate. L-Aspartate + 2-Oxoglutarate <=> Oxaloacetate + L-Glutamate (R00355, EC 2.6.1.1). Catalysed by aspartate aminotransferase, cytoplasmic: GOT1 (136364127); aspartate aminotransferase, mitochondrial: GOT2 (136366569).
* Pyruvate <=> L-Alanine. L-Alanine + 2-Oxoglutarate <=> Pyruvate + L-Glutamate (R00258, EC 2.6.1.2). Catalysed by alanine transaminase: GPT2 (136366668).
* Acetate => Acetyl-CoA. ATP + Acetate + CoA <=> AMP + Diphosphate + Acetyl-CoA (R00235, EC 6.2.1.1). Catalysed by acetyl-CoA synthetase: ACSS1 (136359792), 136363017, ACSS2 (136368385).
* Glycerone => Glycerone phosphate. ATP + Glycerone <=> ADP + Glycerone phosphate (R01011, EC 2.7.1.29). Catalysed by triose/dihydroxyacetone kinase / FAD-AMP lyase (cyclizing): TKFC (136362125).
* (S)-Malate <=> Pyruvate + CO2. (S)-Malate + NADP+ <=> Pyruvate + CO2 + NADPH + H+ (R00216, EC 1.1.1.40). Catalysed by malate dehydrogenase (oxaloacetate-decarboxylating)(NADP+): ME1 (136358919), ME3 (136375660).
* D-Ribose 5-phosphate <=> 5-Phospho-alpha-D-ribose 1-diphosphate. ATP + D-Ribose 5-phosphate <=> AMP + 5-Phospho-alpha-D-ribose 1-diphosphate (R01049, EC 2.7.6.1). Catalysed by ribose-phosphate pyrophosphokinase: PRPS2 (136358050), PRPS1 (136370508).
* 2-Oxoglutarate <=> L-Glutamate. L-Glutamate + NADP+ + H2O <=> 2-Oxoglutarate + Ammonia + NADPH + H+ (R00248, EC 1.4.1.3). Catalysed by glutamate dehydrogenase (NAD(P)+): GLUD1 (136364320).
* Pyruvate => Acetyl-CoA. Pyruvate + CoA + NAD+ <=> Acetyl-CoA + CO2 + NADH + H+ (R00209, EC 1.2.1.104). Catalysed by pyruvate dehydrogenase E1 component subunit alpha: PDHA1 (136358102); pyruvate dehydrogenase E1 component subunit beta: PDHB (136365869); dihydrolipoyl dehydrogenase: DLD; pyruvate dehydrogenase E2 component (dihydrolipoyllysine-residue acetyltransferase): DLAT (136371004).
* Butanoyl-CoA => Crotonoyl-CoA. Butanoyl-CoA + FAD <=> FADH2 + Crotonoyl-CoA (R01175, EC 1.3.3.6, 1.3.8.1). Catalysed by acyl-CoA oxidase: ACOX1; butyryl-CoA dehydrogenase: ACADS.
* 2-Oxoglutarate => Succinyl-CoA. 2-Oxoglutarate + CoA + NAD+ <=> Succinyl-CoA + CO2 + NADH + H+ (R08549, EC 1.2.1.105). Catalysed by 2-oxoglutarate dehydrogenase E1 component: OGDHL, OGDH; dihydrolipoyl dehydrogenase: DLD; 2-oxoglutarate dehydrogenase E2 component (dihydrolipoamide succinyltransferase): DLST.
* alpha-D-Glucose 6-phosphate <=> beta-D-Fructose 6-phosphate (R02740, EC 5.3.1.9). Catalysed by glucose-6-phosphate isomerase: GPI.
* L-Serine => Ammonia + Pyruvate. L-Serine <=> Pyruvate + Ammonia (R00220, EC 4.3.1.17, 4.3.1.19). Catalysed by threonine dehydratase: 136364293; L-serine/L-threonine ammonia-lyase: SDSL (136368872).
* Ammonia => Carbamoyl phosphate. 2 ATP + Ammonia + CO2 + H2O <=> 2 ADP + Orthophosphate + Carbamoyl phosphate (R00149, EC 6.3.4.16). Catalysed by carbamoyl-phosphate synthase (ammonia): CPS1 (136363311).
* D-Gluconic acid => 6-Phospho-D-gluconate. ATP + D-Gluconic acid <=> ADP + 6-Phospho-D-gluconate (R01737, EC 2.7.1.12). Catalysed by gluconokinase: IDNK (136373831).
* Formaldehyde => Formate. S-Formylglutathione + H2O <=> Formate + Glutathione (R00527, EC 3.1.2.12). Catalysed by S-formylglutathione hydrolase: ESD (136357747).
* Formaldehyde => Formate. S-(Hydroxymethyl)glutathione + NAD+ <=> S-Formylglutathione + NADH + H+ (R06983, EC 1.1.1.284). Catalysed by S-(hydroxymethyl)glutathione dehydrogenase / alcohol dehydrogenase: 136360557.
* D-Glucono-1,5-lactone => D-Gluconic acid. D-Glucono-1,5-lactone + H2O <=> D-Gluconic acid (R01519, EC 3.1.1.17). Catalysed by gluconolactonase: 136374471.

This pathway is Carbon metabolism - Sylvia atricapilla (blackcap).
KEGG pathway sati01200
Class: Pathway map

[Modules complete in this genome]
* Serine biosynthesis, glycerate-3P => serine (M00020)
* Citrate cycle, first carbon oxidation, oxaloacetate => 2-oxoglutarate (M00010)
* Glycolysis, core module involving three-carbon compounds (M00002)
* Pentose phosphate pathway (Pentose phosphate cycle) (M00004)
* PRPP biosynthesis, ribose-5P => PRPP (M00005)
* Pentose phosphate pathway, oxidative phase, glucose-6P => ribulose-5P (M00006)
* Glycolysis (Embden-Meyerhof pathway), glucose => pyruvate (M00001)
* Pentose phosphate pathway, non-oxidative phase, fructose-6P => ribose-5P (M00007)
* Propanoyl-CoA metabolism, propanoyl-CoA => succinyl-CoA (M00741)
* Glycine cleavage system (M00621)
* Pyruvate oxidation, pyruvate => acetyl-CoA (M00307)
